Cardiolipin Biosynthesis CL(16:0/18:1(9Z)/20:2(11Z,14Z)/22:6(4Z,7Z,10Z,13Z,16Z,19Z)) (SMP0206266)

Organism: Homo sapiens
Category: Metabolite Pathway / Metabolic

Reactions among these elements:
1. Dihydroxyacetone phosphate + NADH => Glycerol 3-phosphate + NAD; enzyme: Glycerol-3-phosphate dehydrogenase [NAD(+)], cytoplasmic (GPD1)
2. LysoPA(16:0/0:0) + Oleoyl-CoA => PA(16:0/18:1(9Z)) + Coenzyme A; enzyme: 1-Acyl-sn-glycerol-3-phosphate acyltransferase epsilon (AGPAT5)
3. Cytidine triphosphate + PA(16:0/18:1(9Z)) => Pyrophosphate + CDP-DG(16:0/18:1(9Z)); enzyme: Phosphatidate cytidylyltransferase 2 (CDS2)
4. CDP-DG(16:0/18:1(9Z)) + Glycerol 3-phosphate => PGP(16:0/18:1(9Z)) + Cytidine monophosphate; enzyme: CDP-diacylglycerol--glycerol-3-phosphate 3-phosphatidyltransferase, mitochondrial (PGS1)

Proteins:
Glycerol-3-phosphate dehydrogenase [NAD(+)], cytoplasmic (GPD1, P21695); 1-Acyl-sn-glycerol-3-phosphate acyltransferase epsilon (AGPAT5, Q9NUQ2); Phosphatidate cytidylyltransferase 2 (CDS2, O95674); CDP-diacylglycerol--glycerol-3-phosphate 3-phosphatidyltransferase, mitochondrial (PGS1, Q32NB8); Phosphatidylglycerophosphatase and protein-tyrosine phosphatase 1 (PTPMT1, Q8WUK0); Cardiolipin synthase (CRLS1, Q9UJA2); Glycerol-3-phosphate acyltransferase

Genes in the diagram:
GPAM

Metabolites:
CDP-DG(16:0/18:1(9Z)); Coenzyme A; Cytidine monophosphate; Cytidine triphosphate; Dihydroxyacetone phosphate; Glycerol 3-phosphate; Hydrogen Ion; LysoPA(16:0/0:0); NAD; NADH; Oleoyl-CoA; PA(16:0/18:1(9Z)); PG(16:0/16:0); PGP(16:0/18:1(9Z)); Phosphate; Pyrophosphate; Water

Description:
Cardiolipin (CL) is an important component of the inner mitochondrial membrane where it constitutes about 20% of the total lipid composition. It is essential for the optimal function of numerous enzymes that are involved in mitochondrial energy metabolism (Wikipedia). Cardiolipin biosynthesis occurs mainly in the mitochondria, but there also exists an alternative synthesis route for CDP-diacylglycerol that takes place in the endoplasmic reticulum. This second route may supplement this pathway. All membrane-localized enzymes are coloured dark green in the image. First, dihydroxyacetone phosphate (or glycerone phosphate) from glycolysis is used by the cytosolic enzyme glycerol-3-phosphate dehydrogenase [NAD(+)] to synthesize sn-glycerol 3-phosphate. Second, the mitochondrial outer membrane enzyme glycerol-3-phosphate acyltransferase esterifies an acyl-group to the sn-1 position of sn-glycerol 3-phosphate to form 1-acyl-sn-glycerol 3-phosphate (lysophosphatidic acid or LPA). Third, the enzyme 1-acyl-sn-glycerol-3-phosphate acyltransferase converts LPA into phosphatidic acid (PA or 1,2-diacyl-sn-glycerol 3-phosphate) by esterifying an acyl-group to the sn-2 position of the glycerol backbone. PA is then transferred to the inner mitochondrial membrane to continue cardiolipin synthesis. Fourth, magnesium-dependent phosphatidate cytidylyltransferase catalyzes the conversion of PA into CDP-diacylglycerol. Fifth, CDP-diacylglycerol--glycerol-3-phosphate 3-phosphatidyltransferase synthesizes phosphatidylglycerophosphate (PGP). Sixth, phosphatidylglycerophosphatase and protein-tyrosine phosphatase dephosphorylates PGP to form phosphatidylglycerol (PG). Last, cardiolipin synthase catalyzes the synthesis of cardiolipin by transferring a phosphatidyl group from a second CDP-diacylglycerol to PG. It requires a divalent metal cation cofactor.

References:
PMID 16678169, PMID 21173190, PMID 22409430, PMID 16460752, PMID 24549054, PMID 7772607, PMID 14702039, PMID 17974005